sci_secondary_model (kaist-sbml/gem): Glycerolipid metabolism
Organism: Streptomyces coelicolor A3(2)
3 reactions and 19 genes.
The model file names no subsystems; reactions are grouped by the subsystem or pathway that their identifiers have in BiGG, VMH, KEGG or MetaCyc, so a group may be only a fragment of its pathway.

reaction | equation | compartment | EC | gene rule | PMID
ALCD19y: alcohol dehydrogenase (glycerol, NADP) | D-Glyceraldehyde + H+ + NADPH ⇌ Glycerol + NADP+ | cytoplasm | 1.1.1.2, 1.1.1.21, 1.1.1.372 | (B446_RS33010 or B446_RS23285) or (B446_RS33010 or B446_RS23285) | -
DHAK: dihydroxyacetone kinase | ATP + Dihydroxyacetone → ADP + Dihydroxyacetone phosphate + H+ | cytoplasm | 2.7.1.29 | B446_RS04830 | -
GLYALDDr: D-Glyceraldehyde dehydrogenase | D-Glyceraldehyde + H2O + NAD+ ⇌ (R)-Glycerate + 2 H+ + NADH | cytoplasm | 1.2.1.3 | (B446_RS05925 or B446_RS26740 or B446_RS23155 or B446_RS14400 or B446_RS03160 or B446_RS20710 or B446_RS08820 or B446_RS26630 or B446_RS22560 or B446_RS12120 or B446_RS22765 or B446_RS08290 or B446_RS16885 or B446_RS26680) or (B446_RS05925 or B446_RS26740 or B446_RS23155 or B446_RS14400 or B446_RS03160 or B446_RS20710 or B446_RS08820 or B446_RS26630 or B446_RS22560 or B446_RS12120 or B446_RS22765 or B446_RS06220 or B446_RS08290 or B446_RS16885 or B446_RS26680) or (B446_RS05925 or B446_RS26740 or B446_RS23155 or B446_RS14400 or B446_RS03160 or B446_RS20710 or B446_RS31690 or B446_RS08820 or B446_RS26630 or B446_RS22560 or B446_RS12120 or B446_RS22765 or B446_RS06220 or B446_RS08290 or B446_RS16885 or B446_RS26680) or (B446_RS05925 or B446_RS26740 or B446_RS23155 or B446_RS14400 or B446_RS03160 or B446_RS20710 or B446_RS31690 or B446_RS08820 or B446_RS26630 or B446_RS22560 or B446_RS12120 or B446_RS22765 or B446_RS06220 or B446_RS08290 or B446_RS16885 or B446_RS26680) or (B446_RS05925 or B446_RS26740 or B446_RS23155 or B446_RS03160 or B446_RS20710 or B446_RS31690 or B446_RS08820 or B446_RS26630 or B446_RS22560 or B446_RS12120 or B446_RS22765 or B446_RS06220 or B446_RS08290 or B446_RS16885 or B446_RS26680) | -

Genes: B446_RS33010, B446_RS23285, B446_RS04830, B446_RS05925, B446_RS26740, B446_RS23155, B446_RS14400, B446_RS03160, B446_RS20710, B446_RS08820, B446_RS26630, B446_RS22560, B446_RS12120, B446_RS22765, B446_RS08290, B446_RS16885, B446_RS26680, B446_RS06220, B446_RS31690